Glycine, serine and threonine metabolism in an organism or community that the file does not name
Subsystem of Skeletal Muscle ['T3(81438)'] (ACabbia/tissueModels-distance), a genome-scale metabolic model of an organism or community that the file does not name. It holds 4 reactions and 6 genes.
The model file names no subsystems; reactions are grouped by the subsystem or pathway that their identifiers have in BiGG, VMH, KEGG or MetaCyc, so a group may be only a fragment of its pathway.

1. glycine hydroxymethyltransferase, reversible, mitochondrial (GHMT2rm), EC 2.1.2.1
   L-serine + (6S)-5,6,7,8-tetrahydrofolate(2-) ⇌ glycine + H2O + (6R)-5,10-methylenetetrahydrofolate(2-)  (mitochondrion)
   Genes: HGNC:10850 or HGNC:10852

2. 5-aminolevulinate synthase (ALASm), EC 2.3.1.37
   glycine + H+ + succinyl-CoA(5-) → 5-aminolevulinic acid + CO2 + coenzyme A(4-)  (mitochondrion)
   Genes: HGNC:396 or HGNC:397 or HGNC:4188

3. glycine oxidase, perixosomal (GLYOp), EC 1.4.3.19, 1.4.3.3
   glycine + H2O + dioxygen → glyoxylate + hydrogen peroxide + ammonium  (peroxisome)

4. serine-pyruvate aminotransferase (irreversible), peroxisomal (SPTix), EC 2.6.1.51
   pyruvate + L-serine → L-alanine + 3-hydroxypyruvate  (peroxisome)
   Genes: HGNC:341

Genes: HGNC:396, HGNC:397, HGNC:4188, HGNC:10850, HGNC:10852, HGNC:341